bin_15_operams (gzampieri/coco_paper): Inorganic Ion Transport and Metabolism
Organism: an organism or community that the file does not name
39 reactions and 15 genes.
The model file names no subsystems; reactions are grouped by the subsystem or pathway that their identifiers have in BiGG, VMH, KEGG or MetaCyc, so a group may be only a fragment of its pathway.

- Calcium [cytosol] + Sodium [periplasm] <-> Sodium [cytosol] + Calcium [periplasm]. Calcium / sodium antiporter (1:1), no gene assigned.
- H+ [cytosol] + 2 Chloride [periplasm] -> 2 Chloride [cytosol] + H+ [periplasm]. Chloride transport out via proton antiport (2:1) (periplasm), no gene assigned.
- Reduced FMN + Methanesulfonate + O2 -> Formaldehyde + FMN + H+ + H2O + Sulfite in the cytosol. FMNH2-dependent monooxygenase (methanesulfonate) (EC 1.14.14.5), no gene assigned.
- ATP [cytosol] + H2O [cytosol] + Fe(III)dicitrate [periplasm] -> ADP [cytosol] + 2 Citrate [cytosol] + Fe3+ [cytosol] + H+ [cytosol] + Phosphate [cytosol]. Iron transport from ferric-dicitrate via ABC system (periplasm), encoded by bin_15_operams__12_13.
- ATP [cytosol] + H2O [cytosol] + Fe-enterobactin [periplasm] -> ADP [cytosol] + Fe-enterobactin [cytosol] + H+ [cytosol] + Phosphate [cytosol]. Fe-enterobactin transport via ABC system (periplasm) (EC 3.6.3.34), encoded by bin_15_operams__12_13.
- 2 Fe-enterobactin + Reduced FMN -> 2 Enterochelin + 2 Fe2+ + FMN + 2 H+ in the cytosol. Fe-enterobactin reduction (Fe(III)-unloading), no gene assigned.
- Fe2+ [cytosol] + H+ [periplasm] -> H+ [cytosol] + Fe2+ [periplasm]. Iron (Fe+2) transport out via proton antiport (periplasm), encoded by bin_15_operams__2_68.
- Fe2+ [periplasm] -> Fe2+ [cytosol]. Iron (+2) transport in via permease (no H+), encoded by bin_15_operams__2_209.
- Enterochelin [periplasm] + H+ [periplasm] -> H+ [cytosol] + Enterochelin [extracellular space]. Enterochelin transport (secretion periplasm), no gene assigned.
- ATP [cytosol] + H2O [cytosol] + Hg2+ [cytosol] -> ADP [cytosol] + H+ [cytosol] + Phosphate [cytosol] + Hg2+ [periplasm]. Mercury (Hg+2) ABC transporter (periplasm), encoded by bin_15_operams__3_85.
- Hg2+ [cytosol] + H+ [periplasm] -> H+ [cytosol] + Hg2+ [periplasm]. Mercury (Hg+2) transport out via proton antiport (periplasm), encoded by bin_15_operams__2_68.
- ATP [cytosol] + H2O [cytosol] + Magnesium [periplasm] -> ADP [cytosol] + H+ [cytosol] + Magnesium [cytosol] + Phosphate [cytosol]. Magnesium (Mg+2) ABC transporter (ubtake, periplasm) (EC 3.6.3.2), encoded by bin_15_operams__4_52.
- ATP [cytosol] + H2O [cytosol] + Molybdate [periplasm] -> ADP [cytosol] + H+ [cytosol] + Molybdate [cytosol] + Phosphate [cytosol]. Molybdate transport via ABC system (periplasm) (EC 3.6.3.29), encoded by bin_15_operams__11_16 or bin_15_operams__3_198.
- Ammonium [periplasm] <-> Ammonium [cytosol]. Ammonia reversible transport (periplasm), spontaneous (no gene).
- ATP [cytosol] + H2O [cytosol] + Phosphate [periplasm] -> ADP [cytosol] + H+ [cytosol] + 2 Phosphate [cytosol]. Phosphate transport via ABC system (uptake, periplasm) (EC 3.6.3.27), encoded by bin_15_operams__27_91.
- ATP [cytosol] + H2O [cytosol] + Salmochelin-S4-Fe-III [periplasm] -> ADP [cytosol] + H+ [cytosol] + Phosphate [cytosol] + Salmochelin-S4-Fe-III [cytosol]. Salmochelin S4 Fe III transport via ABC system periplasm, encoded by bin_15_operams__12_13 or bin_15_operams__7_82.
- Reduced FMN + 2 Salmochelin-S4-Fe-III -> 2 Fe2+ + FMN + 2 H+ + 2 Salmochelin-S4 in the cytosol. Salmochelin S4 Fe III reduction Fe III unloading, no gene assigned.
- H+ [periplasm] + Salmochelin-S4 [periplasm] -> H+ [cytosol] + Salmochelin-S4 [extracellular space]. Salmochelin S4 transport secretion periplasm, no gene assigned.
- ATP [cytosol] + H2O [cytosol] + Sulfate [periplasm] -> ADP [cytosol] + H+ [cytosol] + Phosphate [cytosol] + Sulfate [cytosol]. Sulfate transport via ABC system (periplasm) (EC 3.6.3.25), encoded by bin_15_operams__11_16 or bin_15_operams__3_198.
- ATP [cytosol] + H2O [cytosol] + Thiosulfate [periplasm] -> ADP [cytosol] + H+ [cytosol] + Phosphate [cytosol] + Thiosulfate [cytosol]. Thiosulfate transport via ABC system (periplasm) (EC 3.6.3.25), encoded by bin_15_operams__11_16 or bin_15_operams__3_198.
- ATP [cytosol] + Cadmium [cytosol] + H2O [cytosol] -> ADP [cytosol] + H+ [cytosol] + Phosphate [cytosol] + Cadmium [periplasm]. Cadmium (Cd+2) ABC transporter (periplasm) (EC 3.6.3.46), encoded by bin_15_operams__3_85.
- Cadmium [periplasm] -> Cadmium [cytosol]. Cadmium (+2) transport in via permease (no H+), encoded by bin_15_operams__2_209.
- Cadmium [cytosol] + H+ [periplasm] -> H+ [cytosol] + Cadmium [periplasm]. Cadmium (Cd+2) transport out via proton antiport (periplasm), encoded by bin_15_operams__2_68.
- ATP [cytosol] + Co2+ [cytosol] + H2O [cytosol] -> ADP [cytosol] + H+ [cytosol] + Phosphate [cytosol] + Co2+ [periplasm]. Cobalt (Co+2) ABC transporter (periplasm), encoded by bin_15_operams__3_85.
- ATP [cytosol] + H2O [cytosol] + Co2+ [periplasm] -> ADP [cytosol] + Co2+ [cytosol] + H+ [cytosol] + Phosphate [cytosol]. Cobalt II transport via ABC system periplasm I, encoded by bin_15_operams__8_118.
- Co2+ [cytosol] + H+ [periplasm] -> H+ [cytosol] + Co2+ [periplasm]. Cobalt (Co+2) transport out via proton antiport (periplasm), encoded by bin_15_operams__2_68.
- Co2+ [periplasm] -> Co2+ [cytosol]. Cobalt transport in via permease (no H+), encoded by bin_15_operams__2_209.
- ATP [cytosol] + Cu2+ [cytosol] + H2O [cytosol] -> ADP [cytosol] + H+ [cytosol] + Phosphate [cytosol] + Cu2+ [periplasm]. Copper (Cu+2) ABC transporter (periplasm) (EC 3.6.3.4), encoded by bin_15_operams__3_85.
- Cu2+ [periplasm] -> Cu2+ [cytosol]. Copper transport in via permease (no H+), encoded by bin_15_operams__2_209.
- Mn2+ [cytosol] + H+ [periplasm] -> H+ [cytosol] + Mn2+ [periplasm]. Manganese (Mn+2) transport out via proton antiport (periplasm), encoded by bin_15_operams__2_68.
- Mn2+ [periplasm] -> Mn2+ [cytosol]. Manganese transport in via permease (no H+), encoded by bin_15_operams__2_209.
- ATP [cytosol] + H2O [cytosol] + Mn2+ [periplasm] -> ADP [cytosol] + H+ [cytosol] + Mn2+ [cytosol] + Phosphate [cytosol]. Manganese Mn2 transport via ABC system periplasm (EC 3.6.3.35), encoded by bin_15_operams__9_34 or (bin_15_operams__7_101 and bin_15_operams__7_102) or (bin_15_operams__7_102 and bin_15_operams__9_34).
- ATP [cytosol] + H2O [cytosol] + Nickel [cytosol] -> ADP [cytosol] + H+ [cytosol] + Phosphate [cytosol] + Nickel [periplasm]. Nickle (Ni+2) ABC transporter (periplasm) (EC 3.6.3.24), encoded by bin_15_operams__3_85.
- ATP [cytosol] + H2O [cytosol] + Nickel [periplasm] -> ADP [cytosol] + H+ [cytosol] + Nickel [cytosol] + Phosphate [cytosol]. Nickel transport via ABC system (uptake, periplasm) (EC 3.6.3.24), encoded by bin_15_operams__8_118.
- Nickel [cytosol] + H+ [periplasm] -> H+ [cytosol] + Nickel [periplasm]. Nickle (Ni+2) transport out via proton antiport (periplasm), encoded by bin_15_operams__2_68.
- ATP [cytosol] + H2O [cytosol] + Zinc [cytosol] -> ADP [cytosol] + H+ [cytosol] + Phosphate [cytosol] + Zinc [periplasm]. Zinc (Zn+2) ABC transporter, efflux (periplasm) (EC 3.6.3.5), encoded by bin_15_operams__3_85 or bin_15_operams__5_183.
- Zinc [periplasm] -> Zinc [cytosol]. Zinc transport in via permease (no H+), encoded by bin_15_operams__2_209.
- Zinc [cytosol] + H+ [periplasm] -> H+ [cytosol] + Zinc [periplasm]. Zinc (Zn+2) transport out via proton antiport (periplasm), encoded by bin_15_operams__2_68.
- ATP [cytosol] + H2O [cytosol] + Zinc [periplasm] -> ADP [cytosol] + H+ [cytosol] + Phosphate [cytosol] + Zinc [cytosol]. Zinc (Zn+2) transport via ABC system (periplasm) (EC 3.6.3.5), encoded by bin_15_operams__27_376.